Purine metabolism in Clostridioides difficile 630
Subsystem of OptFlux repository model iMLTC806cdf, a genome-scale metabolic model of Clostridioides difficile 630. It holds 75 reactions.

reaction | equation | compartment | EC | gene rule | PMID
ID_263: ribonucleotide-reductase (ATP) | ATP + FMNH2 -> H2O + FMN + dATP | cytosol | - | - | -
ID_632: dATP:pyruvate 2-O-phosphotransferase | pyruvate + dATP <-> phosphoenolpyruvate + dADP | cytosol | 2.7.1.40 | - | -
ID_736: ATP:dADP phosphotransferase | ATP + dADP -> ADP + dATP | cytosol | 2.7.4.6 | - | -
ID_728: ribonucleoside-diphosphate reductase (ADP) | ADP + reduced thioredoxin <-> H2O + oxidized thioredoxin + dADP | cytosol | 1.17.4.1 | - | -
ID_126: GTP:pyruvate 2-O-phosphotransferase | phosphoenolpyruvate + GDP -> pyruvate + GTP | cytosol | 2.7.1.40 | - | -
ID_26: dGTP:pyruvate 2-O-phosphotransferase | pyruvate + dGTP <-> phosphoenolpyruvate + dGDP | cytosol | 2.7.1.40 | - | -
ID_672: ATP:dGDP phosphotransferase | ATP + dGDP -> ADP + dGTP | cytosol | 2.7.4.6 | - | -
ID_80: adenosine 5'-monophosphate phosphohydrolase | H2O + AMP <-> phosphate + adenosine | cytosol | 3.1.3.5 | - | -
ID_724: adenosine deaminase | H2O + adenosine -> ammonia + inosine | cytosol | 3.5.4.4 | - | -
ID_159: Inosine:phosphate alpha-D-ribosyltransferase | phosphate + inosine -> hypoxanthine + alpha-D-ribose-1-phosphate | cytosol | 2.4.2.1 | - | -
ID_226: deoxyinosine:phosphate alpha-D-ribosyltransferase | phosphate + deoxyinosine <-> deoxyribose-1-phosphate + hypoxanthine | cytosol | 2.4.2.1 | - | -
ID_95: deoxyguanosine:phosphate alpha-D-ribosyltransferase | phosphate + deoxyguanosine <-> guanine + deoxyribose-1-phosphate | cytosol | 2.4.2.1 | - | -
ID_423: deoxyribose-1-phosphate isomerase | deoxyribose-1-phosphate <-> 2-deoxy-alpha-D-ribose 1-phosphate | cytosol | - | - | -
ID_83: guanosine ribohydrolase | H2O + guanosine <-> D-ribose + guanine | cytosol | 3.2.2.1 | - | -
ID_392: GMP:diphosphate phosphoribosyltransferase | 5-phospho-alpha-D-ribose 1-diphosphate + guanine -> diphosphate + GMP | cytosol | 2.4.2.8 | - | -
ID_604: guanosine 5'-monophosphate phosphahydrolase | H2O + GMP -> phosphate + guanosine | cytosol | 3.1.3.5 | - | -
ID_684: guanosine:phosphate alpha-D-ribosyltransferase | phosphate + guanosine -> guanine + alpha-D-ribose-1-phosphate | cytosol | 2.4.2.1 | - | -
ID_183: guanine deaminase | H2O + guanine -> ammonia + xanthine | cytosol | 3.5.4.3 | - | -
ID_706: xanthosine ribohydrolase | H2O + xanthosine <-> D-ribose + xanthine | cytosol | 3.2.2.1 | - | -
ID_275: XMP:diphosphate phosphoribosyltransferase | 5-phospho-alpha-D-ribose 1-diphosphate + xanthine -> diphosphate + XMP | cytosol | 2.4.2.22 | - | -
ID_192: xanthosine 5'-phosphate phosphohydrolase | H2O + XMP -> phosphate + xanthosine | cytosol | 3.1.3.5 | - | -
ID_619: xanthosine:phosphate ribosyltransferase | phosphate + xanthosine -> alpha-D-ribose-1-phosphate + xanthine | cytosol | 2.4.2.1 | - | -
ID_372: xanthine amidohydrolase | H2O + xanthine -> 4-ureido-5-imidazole carboxylate | cytosol | 3.5.2.- | - | -
ID_586: 4-ureido-5-imidazole carboxylate amidohydrolase | H2O + 4-ureido-5-imidazole carboxylate <-> CO2 + ammonia + 4-amino-5-imidazole carboxylate | cytosol | 3.5.3.- | - | -
ID_451: 4-ureido-5-imidazole carboxylate decarboxylase | 4-amino-5-imidazole carboxylate -> CO2 + 4-aminoimidazole | cytosol | 4.1.1.- | - | -
ID_489: 4-aminoimidazole aminohydrolase | H2O + 4-aminoimidazole -> ammonia + 4-imidazolone | cytosol | 3.5.4.8 | - | -
ID_437: 4-imidazolonase | H2O + 4-imidazolone <-> N-formimino-glycine | cytosol | 3.5.2.- | - | -
ID_589: 5-formiminotetrahydrofolate:glycine N-formiminotransferase | tetrahydrofolate + N-formimino-glycine -> glycine + 5-formiminotetrahydrofolate | cytosol | 2.1.2.4 | - | -
ID_603: glycine reductase | phosphate + glycine + reduced thioredoxin -> H2O + ammonia + oxidized thioredoxin + acetylphosphate | cytosol | 1.21.4.2 | - | -
ID_387: phosphoribosylamine-glycine ligase | ATP + glycine + 5-phospho-beta-D-ribosyl-amine -> phosphate + ADP + 5-phospho-ribosyl-glycineamide | cytosol | 6.3.4.13 | - | -
ID_148: glycinamide ribonucleotide transformylase | ATP + formate + 5-phospho-ribosyl-glycineamide -> phosphate + ADP + 5'-phosphoribosyl-N-formylglycineamide | cytosol | 2.1.2.2 | - | -
ID_274: phosphoribosylformylglycinamidine synthase | H2O + ATP + L-glutamine + 5'-phosphoribosyl-N-formylglycineamide -> L-glutamate + phosphate + ADP + 5-phosphoribosyl-N-formylglycineamidine | cytosol | 6.3.5.3 | - | -
ID_642: phosphoribosylformylglycinamidine cyclo-ligase | ATP + 5-phosphoribosyl-N-formylglycineamidine -> phosphate + ADP + 5-amino-1-(5-phospho-D-ribosyl)imidazole | cytosol | 6.3.3.1 | - | -
ID_118: phosphoribosylaminoimidazole carboxylase | CO2 + 5-amino-1-(5-phospho-D-ribosyl)imidazole <-> 5-amino-1-(5-phospho-D-ribosyl)imidazole-4-carboxylate | cytosol | 4.1.1.21 | - | -
ID_503: phosphoribosylaminoimidazolesuccinocarboxamide synthase | ATP + L-aspartate + 5-amino-1-(5-phospho-D-ribosyl)imidazole-4-carboxylate -> phosphate + ADP + 5'-phosphoribosyl-4-(N-succinocarboxamide)-5-aminoimidazole | cytosol | 6.3.2.6 | - | -
ID_730: 1-(5'-Phosphoribosyl)-5-amino-4-(N-succinocarboxamide)-imidazole AMP-lyase | 5'-phosphoribosyl-4-(N-succinocarboxamide)-5-aminoimidazole -> aminoimidazole carboxamide ribonucleotide + fumarate | cytosol | 4.3.2.2 | - | -
ID_682: phosphoribosylaminoimidazolecarboxamide formyltransferase | 10-formyl-tetrahydrofolate + aminoimidazole carboxamide ribonucleotide -> tetrahydrofolate + phosphoribosyl-formamido-carboxamide | cytosol | 2.1.2.3 | - | -
ID_666: IMP cyclohydrolase | phosphoribosyl-formamido-carboxamide -> H2O + IMP | cytosol | 3.5.4.10 | - | -
ID_595: adenylosuccinate synthase | GTP + L-aspartate + IMP -> phosphate + GDP + adenylo-succinate | cytosol | 6.3.4.4 | - | -
ID_168: adenylosuccinate lyase (fumarate-forming) | adenylo-succinate -> AMP + fumarate | cytosol | 4.3.2.2 | - | -
ID_425: IMP dehydrogenase | H2O + NAD+ + IMP -> NADH + H+ + XMP | cytosol | 1.1.1.205 | - | -
ID_157: GMP synthase (glutamine-hydrolysing) | H2O + ATP + L-glutamine + XMP -> L-glutamate + diphosphate + GMP + AMP | cytosol | 6.3.5.2 | - | -
ID_81: ATP:GMP phosphotransferase | ATP + GMP -> ADP + GDP | cytosol | 2.7.4.8 | - | -
ID_195: xanthosine 5'-phosphate:ammonia ligase | ATP + ammonia + XMP -> diphosphate + GMP + AMP | cytosol | 6.3.4.1 | - | -
ID_412: 10-Formyltetrahydrofolate:5'-phosphoribosylglycinamide formyltransferase | 10-formyl-tetrahydrofolate + 5-phospho-ribosyl-glycineamide -> tetrahydrofolate + 5'-phosphoribosyl-N-formylglycineamide | cytosol | 2.1.2.2 | - | -
ID_350: hypoxanthine:NAD+ oxidoreductase | H2O + NAD+ + hypoxanthine -> NADH + H+ + xanthine | cytosol | 1.17.1.4 | - | -
ID_745: IMP:diphosphate phosphoribosyltransferase | 5-phospho-alpha-D-ribose 1-diphosphate + hypoxanthine -> diphosphate + IMP | cytosol | 2.4.2.8 | - | -
ID_406: inosine ribohydrolase | H2O + inosine -> D-ribose + hypoxanthine | cytosol | 3.2.2.1 | - | -
ID_282: adenosine:phosphate alpha-D-ribosyltransferase | phosphate + adenosine -> adenine + alpha-D-ribose-1-phosphate | cytosol | 2.4.2.1 | - | -
ID_63: AMP:diphosphate phosphoribosyltransferase | adenine + 5-phospho-alpha-D-ribose 1-diphosphate -> diphosphate + AMP | cytosol | 2.4.2.7 | - | -
ID_655: adenosine ribohydrolase | H2O + adenosine -> D-ribose + adenine | cytosol | 3.2.2.1 | - | -
ID_421: ADP-ribose ribophosphohydrolase | AMP + D-ribose-5-phosphate <-> H2O + ADP-ribose | cytosol | 3.6.1.13 | - | -
ID_111: adenylate kinase | ATP + AMP -> 2 ADP | cytosol | 2.7.4.3 | - | -
ID_305: amidophosphoribosyltransferase | H2O + 5-phospho-alpha-D-ribose 1-diphosphate + L-glutamine -> L-glutamate + diphosphate + 5-phospho-beta-D-ribosyl-amine | cytosol | 2.4.2.14 | - | -
ID_237: GDP diphosphokinase | ATP + GDP -> AMP + ppGpp | cytosol | 2.7.6.5 | - | -
ID_733: guanosine-3',5'-bis(diphosphate) 3'-diphosphohydrolase | H2O + ppGpp -> diphosphate + GDP | cytosol | 3.1.7.2 | - | -
ID_681: Ap3A synthetase | ATP + ADP -> diphosphate + P1,P3-Bis(5'-adenosyl) triphosphate | cytosol | 2.7.7.14 | - | -
ID_201: P1,P3-bis(5'-adenosyl)-triphosphate adenylohydrolase | H2O + P1,P3-Bis(5'-adenosyl) triphosphate -> ADP + AMP | cytosol | 3.6.1.29 | - | -
ID_170: ribonucleotide-triphosphate reductase (GTP) | GTP + FMNH2 -> H2O + dGTP + FMN | cytosol | - | - | -
ID_381: ATP:GDP phosphotransferase | ATP + GDP -> ADP + GTP | cytosol | 2.7.4.6 | - | -
ID_679: ATP phosphohydrolase (NGAM) | H2O + ATP -> phosphate + ADP | cytosol | - | - | -
ID_703: ribonucleoside-diphosphate reductase (GDP) | GDP + reduced thioredoxin -> H2O + dGDP + oxidized thioredoxin | cytosol | 1.17.4.1 | - | -
ID_512: carbamate kinase | ADP + carbamoyl-phosphate -> ATP + CO2 + ammonia | cytosol | 2.7.2.2 | - | -
ID_612: thioredoxin oxydation | reduced thioredoxin -> 2 H+ + oxidized thioredoxin | cytosol | - | - | -
ID_673: ATP:GTP 3'-diphosphotransferase | ATP + GTP -> AMP + pppGpp | cytosol | 2.7.6.5 | - | -
ID_343: guanosine 3'-diphosphate 5'-triphosphate 5'-phosphohydrolase | H2O + pppGpp -> phosphate + ppGpp | cytosol | 3.6.1.40 | - | -
ID_202: guanosine 3'-diphosphate 5'-triphosphate 3'-diphosphatase | H2O + pppGpp -> diphosphate + GTP | cytosol | 3.1.7.2 | - | -
ID_77: deoxyadenosine kinase | ATP + deoxyadenosine -> ADP + dAMP | cytosol | 2.7.1.76 | - | -
ID_537: deoxyadenylate kinase | ATP + dAMP -> ADP + dADP | cytosol | 2.7.4.3 | - | -
ID_30: 2'-Deoxyadenosine 5'-monophosphate phosphohydrolase | H2O + dAMP -> phosphate + deoxyadenosine | cytosol | 3.1.3.5 | - | -
ID_100: deoxyadenosine:phosphate alpha-D-ribosyltransferase | phosphate + deoxyadenosine -> adenine + deoxyribose-1-phosphate | cytosol | 2.4.2.1 | - | -
ID_475: deoxyadenosine deaminase | H2O + deoxyadenosine -> ammonia + deoxyinosine | cytosol | 3.5.4.4 | - | -
ID_683: ATP:dGMP phosphotransferase | ATP + dGMP -> ADP + dGDP | cytosol | 2.7.4.8 | - | -
ID_762: ATP:deoxyguanosine 5'-phosphotransferase | ATP + deoxyguanosine -> ADP + dGMP | cytosol | 2.7.1.113 | - | -
ID_739: 2'-Deoxyguanosine 5'-monophosphate phosphohydrolase | H2O + dGMP -> phosphate + deoxyguanosine | cytosol | 3.1.3.5 | - | -